Pathway: RNA polymerase - Bacillus sp. 1s-1
KEGG pathway bacj03020
Organism: Bacillus sp. 1s-1 (Prokaryotes > Bacteria > Bacilli > Bacillus)
Genes are placed on KEGG's reference pathway by orthology. The organism may not use every step.
Only part of this genome's gene assignments is listed here.
Class: Genetic Information Processing > Transcription

Genes:
rpoB (CJO35_00705): DNA-directed RNA polymerase subunit beta [K03043; EC 2.7.7.6]
rpoC (CJO35_00710): DNA-directed RNA polymerase subunit beta' [K03046; EC 2.7.7.6]
CJO35_08820: DNA-directed RNA polymerase subunit omega [K03060; EC 2.7.7.6]
